P1_A12 (Mvgnu/glyclact): Glyoxylate Metabolism
Organism: an organism or community that the file does not name
4 reactions and 4 genes.
The model file names no subsystems; reactions are grouped by the subsystem or pathway that their identifiers have in BiGG, VMH, KEGG or MetaCyc, so a group may be only a fragment of its pathway.

- Dehydroglycine + H2O + H+ => Glyoxylate + Ammonium in the cytosol. Dehydroglycine Hydratase, spontaneous (no gene).
- Glyoxylate + H+ + NADH => Glycolate + NAD+ in the cytosol. Glycolate dehydrogenase (NAD) (EC 1.1.1.26, 1.1.1.29, 1.1.1.79), encoded by NNCKHBMJ_00422 or NNCKHBMJ_01559. Rhea 18229, 18230; KEGG R00717; MetaNetX MNXR100331.
- Glyoxylate + H+ + NADPH => Glycolate + NADP+ in the cytosol. Glycolate dehydrogenase (NADP) (EC 1.1.1.79), encoded by NNCKHBMJ_00422 or NNCKHBMJ_01559. Rhea 10992, 10993; KEGG R00465; MetaNetX MNXR100332.
- ATP + (R)-Glycerate => 3-Phospho-D-glycerate + ADP + H+ in the cytosol. Glycerate kinase (EC 2.7.1.31), encoded by NNCKHBMJ_02575 or NNCKHBMJ_03107. Rhea 23516, 23517; KEGG R01514; MetaNetX MNXR100328.